# Tyrosine Biosynthesis (PW327516)

Organism: Brevundimonas diminuta 470-4
Category: Metabolic
Propagated by homology from PW000806

## Summary
Tyrosine is one of the amino acid used in protein synthesis. The tyrosine biosynthesis pathways is connected with the chorismate biosynthesis pathway. Chorismate biosynthesis produce the chorismate, which can further be converted to prephenate by T-protein. Combined with cofactor, NAD, prephenate has been further converted to 4-Hydroxyphenylpyruvic acid by T-protein with generated NADH and carbon dioxide. Tyrosine aminotransferase catalyzes 4-Hydroxyphenylpyruvic acid to tyrosine, and also converts glutamic acid to oxoglutaric acid. Tyrosine will be further catalyzed into various molecules such as 2-iminoacetate, p-Cresol, 5'Deoxyadenosine and L-Methionine; or it will be exported from cell via the lysine exporter.